AGORA2 Acinetobacter baumannii BZICU 2: Biotin metabolism
Organism: Acinetobacter baumannii BZICU 2
15 reactions and 7 genes.

- L-alanine + H+ + Pimeloyl-CoA <-> 8-Amino-7-oxononanoate + CO2 + CoA in the cytosol. 8-amino-7-oxononanoate synthase (EC 2.3.1.47), no gene assigned. MetaNetX MNXR733.
- 8-Amino-7-oxononanoate + S-Adenosyl-L-methionine <-> S-Adenosyl-4-methylthio-2-oxobutanoate + 7,8-Diaminononanoate in the cytosol. adenosylmethionine-8-amino-7-oxononanoate transaminase (EC 2.6.1.62), encoded by 1210907.3.3584.peg. MetaNetX MNXR700.
- ATP + CO2 + 7,8-Diaminononanoate -> ADP + Dethiobiotin + 3 H+ + phosphate in the cytosol. dethiobiotin synthase (EC 6.3.3.3), encoded by 1210907.3.3587.peg. MetaNetX MNXR1455.
- S-Adenosyl-L-methionine + Dethiobiotin + Sulfur -> Biotin + 5-Deoxyadenosine + H+ + L-methionine in the cytosol. Biotin synthase (EC 2.8.1.6), encoded by 1210907.3.2161.peg. MetaNetX MNXR81823.
- Holocarboxylase (biotin covalent bound to Lys residue of apoC) + ATP + Bicarbonate -> ADP + Carboxybiotin-carboxyl-carrier protein + H+ + phosphate in the cytosol. biotin-carboxyl-carrier-protein:carbon-dioxide ligase (ADP-forming), encoded by (B312_RS0105430 or B312_RS0101260) and unknown gene and (B312_RS0105430 or B312_RS0101265) and unknown gene.
- S-Adenosyl-L-methionine + Malonyl-CoA -> S-Adenosyl-L-homocysteine + Malonyl-CoA methyl ester in the cytosol. Malonyl-CoA methyltransferase BioC (EC 2.1.1.197), no gene assigned.
- H+ + Malonyl-[acyl-carrier protein] + Malonyl-CoA methyl ester -> 3-ketoglutaryl-ACP methyl ester + CO2 + CoA in the cytosol. Malonyl-CoA condensation catalyzed by FabH, no gene assigned.
- 3-ketoglutaryl-ACP methyl ester + H+ + NADPH -> 3-hydroxyglutaryl-ACP methyl ester + NADP+ in the cytosol. 3-ketoacyl-ACP-reductase (FabG), no gene assigned.
- 3-hydroxyglutaryl-ACP methyl ester -> Enoylglutaryl-ACP methyl ester + H2O in the cytosol. 3-hydroxyacyl-ACP-dehydratase (FabZ), no gene assigned.
- Enoylglutaryl-ACP methyl ester + H+ + NADPH -> Glutaryl-ACP methyl ester + NADP+ in the cytosol. Enoyl-ACP-reductase (FabI), no gene assigned.
- Glutaryl-ACP methyl ester + H+ + Malonyl-[acyl-carrier protein] -> 3-ketopimeloyl-ACP methyl ester + acyl carrier protein + CO2 in the cytosol. Glutaryl-ACP condensation catalyzed by FabB or FabF, no gene assigned.
- 3-ketopimeloyl-ACP methyl ester + H+ + NADPH -> 3-hydroxypimeloyl-ACP methyl ester + NADP+ in the cytosol. 3-ketoacyl-ACP-reductase (FabG), no gene assigned.
- 3-hydroxypimeloyl-ACP methyl ester -> Enoylpimeloyl-ACP methyl ester + H2O in the cytosol. 3-hydroxyacyl-ACP-dehydratase (FabZ), no gene assigned.
- Enoylpimeloyl-ACP methyl ester + H+ + NADPH -> NADP+ + Pimeloyl-ACP methyl ester in the cytosol. Enoyl-ACP-reductase (FabI), no gene assigned.
- H2O + Pimeloyl-ACP methyl ester -> H+ + methanol + Pimeloyl-ACP in the cytosol. Cleavage of ester from pimeloyl-ACP methyl ester (BioH) (EC 3.1.1.85), encoded by 1210907.3.3583_6.peg.